One subsystem of AGORA2 Staphylococcus aureus M0221, a genome-scale metabolic model of Staphylococcus aureus M0221, version 2.01: 67 reactions and 32 genes.

1. 2,3-Cyclic UMP 3-nucleotidohydrolase, EC 3.1.4.16
   2,3-cyclic UMP(1-) + H2O => 3-UMP(2-) + H+  (cytosol)
   Genes: SY3_RS12915 or SY3_RS08810

2. 2,3-Cyclic CMP 3-nucleotidohydrolase, EC 3.1.4.16
   2,3-Cyclic CMP + H2O => 3-cmp + H+  (cytosol)
   Genes: SY3_RS08810 or SY3_RS12915

3. 2,3-Cyclic AMP 3-nucleotidohydrolase, EC 3.1.4.16
   2,3-Cyclic AMP + H2O => 3-AMP(2-) + H+  (cytosol)
   Genes: SY3_RS08810 or SY3_RS12915

4. 2,3-Cyclic GMP 3-nucleotidohydrolase, EC 3.1.4.16
   2,3-Cyclic GMP + H2O => 3-GMP + H+  (cytosol)
   Genes: SY3_RS08810 or SY3_RS12915

5. Adenylate Kinase, EC 2.7.4.3
   AMP + ATP <=> 2 ADP  (cytosol)
   Genes: 1157016.3.321_17.peg

6. adenylate kinase (Inorganic triphosphate), EC 2.7.4.3
   AMP + triphosphate(5-) <=> ADP + Diphosphate  (cytosol)
   Genes: SY3_RS05800

7. Adentylate Kinase (GTP), EC 2.7.4.10, 2.7.4.4
   AMP + GTP <=> ADP + GDP  (cytosol)
   Genes: 1157016.3.321_17.peg

8. Adenylate Cyclase, EC 4.6.1.1
   ATP => 3,5-cyclic AMP(1-) + Diphosphate  (cytosol)
   Genes: SY3_RS12815 or SY3_RS12815

9. ADPribose Diphosphatase, EC 3.6.1.13
   ADPribose + H2O => AMP + 2 H+ + alpha-D-Ribose 5-phosphate  (cytosol)
   Genes: SY3_RS15915

10. 3, 5-Bisphosphate Nucleotidase, EC 3.1.3.7, 3.1.3.97
   H2O + adenosine 3,5-bismonophosphate(4-) => AMP + phosphate  (cytosol)

11. ATPcytidine 5-Phosphotransferase, EC 2.7.1.213, 2.7.1.48
   ATP + Cytidine => ADP + CMP + H+  (cytosol)
   Genes: SY3_RS16450

12. cytidine kinase (GTP), EC 2.7.1.213, 2.7.1.48
   Cytidine + GTP => CMP + GDP + H+  (cytosol)
   Genes: SY3_RS16450

13. Cytidylate Kinase (CMP), EC 2.7.4.14, 2.7.4.25
   ATP + CMP <=> ADP + CDP  (cytosol)
   Genes: SY3_RS15490

14. adenylate kinase (CTP)
   AMP + CTP <=> ADP + CDP  (cytosol)
   Genes: 1157016.3.321_17.peg

15. Nucleoside-Diphosphate Kinase (ATP:CDP), EC 2.7.4.6
   ATP + CDP <=> ADP + CTP  (cytosol)
   Genes: SY3_RS15450

16. ribonucleoside-triphosphate reductase (CTP), EC 1.17.4.2
   CTP + Reduced thioredoxin => dCTP + H2O + Oxidized thioredoxin  (cytosol)
   Genes: SY3_RS07705

17. adenylate kinase (dCTP)
   AMP + dCTP <=> ADP + dCDP  (cytosol)
   Genes: 1157016.3.321_17.peg

18. Cytidylate Kinase (dCMP), EC 2.7.4.13, 2.7.4.14, 2.7.4.25
   ATP + dCMP <=> ADP + dCDP  (cytosol)
   Genes: SY3_RS15490

19. Nucleoside-Diphosphate Kinase (ATP:dCDP), EC 2.7.4.6
   ATP + dCDP <=> ADP + dCTP  (cytosol)
   Genes: SY3_RS15450

20. Ribonucleoside-Diphosphate Reductase (CDP), EC 1.17.4.1
   CDP + Reduced thioredoxin => dCDP + H2O + Oxidized thioredoxin  (cytosol)
   Genes: SY3_RS11800 and SY3_RS11805 and SY3_RS11795

21. Deoxyuridine Kinase (ATP:Deoxyuridine), EC 2.7.1.145, 2.7.1.21
   ATP + Deoxyuridine => ADP + dUMP + H+  (cytosol)
   Genes: SY3_RS05215

22. Thymidylate Synthase, EC 2.1.1.45
   dUMP + 5,10-Methylenetetrahydrofolate => 7,8-Dihydrofolate + dTMP  (cytosol)
   Genes: 1157016.3.2240_20.peg or 1157016.3.2731_20.peg

23. DTMP Kinase, EC 2.7.4.12, 2.7.4.13, 2.7.4.9
   ATP + dTMP => ADP + dTDP  (cytosol)
   Genes: SY3_RS10465

24. adenylate kinase (dTTP)
   AMP + dTTP <=> ADP + dTDP  (cytosol)
   Genes: 1157016.3.321_17.peg

25. Nucleoside-Diphosphate Kinase (ATP:dTDP), EC 2.7.4.6
   ATP + dTDP <=> ADP + dTTP  (cytosol)
   Genes: SY3_RS15450

26. Deoxyuridine Phosphorylase, EC 2.4.2.1, 2.4.2.2, 2.4.2.3, 2.4.2.4
   Deoxyuridine + phosphate <=> 2-Deoxy-D-ribose 1-phosphate + uracil  (cytosol)
   Genes: (SY3_RS08765 or SY3_RS05310) or SY3_RS05300

27. Inosine hydrolase, EC 3.2.2.8
   H2O + Inosine => Hypoxanthine + D-ribose  (cytosol)
   Genes: SY3_RS09260

28. Nucleoside-Diphosphate Kinase (ATP:GDP), EC 2.7.4.6
   ATP + GDP <=> ADP + GTP  (cytosol)
   Genes: SY3_RS15450

29. Nucleoside-Diphosphate Kinase (ATP:UDP), EC 2.7.4.6
   ATP + UDP <=> ADP + UTP  (cytosol)
   Genes: 1157016.3.2281_16.peg

30. CTP Synthase (NH3), EC 6.3.4.2
   ATP + Ammonium + UTP => ADP + CTP + 2 H+ + phosphate  (cytosol)
   Genes: SY3_RS05255

31. UTPcytidine 5-phosphotransferase, EC 2.7.1.48
   Cytidine + UTP => CMP + H+ + UDP  (cytosol)
   Genes: SY3_RS16450

32. ribonucleoside-triphosphate reductase (UTP), EC 1.17.4.2
   Reduced thioredoxin + UTP => dUTP + H2O + Oxidized thioredoxin  (cytosol)
   Genes: SY3_RS07705

33. adenylate kinase (dUTP)
   AMP + dUTP <=> ADP + dUDP  (cytosol)
   Genes: 1157016.3.321_17.peg

34. Nucleoside-Diphosphate Kinase (ATP:dUDP), EC 2.7.4.6
   ATP + dUDP <=> ADP + dUTP  (cytosol)
   Genes: SY3_RS15450

35. Uridine triphosphate:AMP phosphotransferase, EC 2.7.4.10
   AMP + UTP <=> ADP + UDP  (cytosol)
   Genes: 1157016.3.321_17.peg

36. 5-Nucleotidase (AMP), EC 3.1.3.5
   AMP + H2O => Adenosine + phosphate  (cytosol)
   Genes: SY3_RS18235 or SY3_RS08320

37. Purine-Nucleoside Phosphorylase (Adenosine), EC 2.4.2.1
   Adenosine + phosphate <=> Adenine + alpha-D-Ribose 1-phosphate  (cytosol)
   Genes: SY3_RS05310 or SY3_RS08765

38. Purine-Nucleoside Phosphorylase (Xanthosine), EC 2.4.2.-, 2.4.2.1
   phosphate + xanthosine <=> alpha-D-Ribose 1-phosphate + Xanthine  (cytosol)
   Genes: SY3_RS08765 or SY3_RS05310

39. Ribonucleoside-Diphosphate Reductase (ADP), EC 1.17.4.1
   ADP + Reduced thioredoxin => dADP + H2O + Oxidized thioredoxin  (cytosol)
   Genes: SY3_RS11805 and SY3_RS11795 and SY3_RS11800

40. adenylate kinase (dATP)
   AMP + dATP <=> ADP + dADP  (cytosol)
   Genes: 1157016.3.321_17.peg

41. guanylate kinase (GMPdATP), EC 2.7.4.8
   dATP + GMP <=> dADP + GDP  (cytosol)
   Genes: SY3_RS14145

42. Nucleoside-Diphosphate Kinase (ATP:dADP), EC 2.7.4.6
   ATP + dADP <=> ADP + dATP  (cytosol)
   Genes: SY3_RS15450

43. ATP:AMP Phosphotransferase Ec:2.7.4.11
   ATP + dAMP(2-) <=> ADP + dADP  (cytosol)
   Genes: SY3_RS05800

44. Ribonucleoside-Diphosphate Reductase (GDP), EC 1.17.4.1
   GDP + Reduced thioredoxin => dGDP + H2O + Oxidized thioredoxin  (cytosol)
   Genes: SY3_RS11795 and SY3_RS11805 and SY3_RS11800

45. adenylate kinase (dGTP)
   AMP + dGTP <=> ADP + dGDP  (cytosol)
   Genes: 1157016.3.321_17.peg

46. Deoxyguanylate Kinase (dGMP:ATP), EC 2.7.4.12, 2.7.4.13, 2.7.4.8
   ATP + dGMP <=> ADP + dGDP  (cytosol)
   Genes: SY3_RS14145

47. Nucleoside-Diphosphate Kinase (ATP:dGDP), EC 2.7.4.6
   ATP + dGDP <=> ADP + dGTP  (cytosol)
   Genes: SY3_RS15450

48. Ribonucleoside-Diphosphate Reductase (UDP), EC 1.17.4.1
   Reduced thioredoxin + UDP => dUDP + H2O + Oxidized thioredoxin  (cytosol)
   Genes: SY3_RS11805 and SY3_RS11795 and SY3_RS11800

49. ribonucleoside-triphosphate reductase (ATP), EC 1.17.4.2
   ATP + Reduced thioredoxin => dATP + H2O + Oxidized thioredoxin  (cytosol)
   Genes: SY3_RS07705

50. ribonucleoside-triphosphate reductase (GTP), EC 1.17.4.2
   GTP + Reduced thioredoxin => dGTP + H2O + Oxidized thioredoxin  (cytosol)
   Genes: SY3_RS07705

51. Thymidine Kinase (ATP:Thymidine), EC 2.7.1.145, 2.7.1.21
   ATP + Thymidine => ADP + dTMP + H+  (cytosol)
   Genes: SY3_RS05215

52. uridylate kinase (UMP), EC 2.7.4.22
   ATP + UMP => ADP + UDP  (cytosol)

53. Adenylosuccinate Synthase, EC 6.3.4.4
   L-aspartate + GTP + IMP => N6-(1,2-Dicarboxyethyl)-AMP + GDP + 2 H+ + phosphate  (cytosol)
   Genes: 1157016.3.830.peg

54. ITPcytidine 5-phosphotransferase, EC 2.7.4.14
   Cytidine + ITP(3-) => CMP + H+ + IDP(3-)  (cytosol)
   Genes: SY3_RS15490

55. Nucleoside-Diphosphate Kinase (ATP:IDP), EC 2.7.4.6
   ATP + IDP(3-) <=> ADP + ITP(3-)  (cytosol)
   Genes: SY3_RS15450

56. Deoxyadenosine Kinase, EC 2.7.1.145, 2.7.1.74, 2.7.1.76
   ATP + 2-deoxyadenosine => ADP + dAMP(2-) + H+  (cytosol)
   Genes: (SY3_RS10905 or SY3_RS10900) and (SY3_RS10905 or SY3_RS10900)

57. 5-Nucleotidase (dAMP), EC 3.1.3.5, 3.1.3.89
   dAMP(2-) + H2O => 2-deoxyadenosine + phosphate  (cytosol)
   Genes: SY3_RS18235 or SY3_RS08320

58. Guanylate Kinase (GMP:ATP), EC 2.7.4.8
   ATP + GMP <=> ADP + GDP  (cytosol)
   Genes: SY3_RS14145

59. GMP Reductase, EC 1.7.1.7
   GMP + 2 H+ + NADPH => IMP + NADP+ + Ammonium  (cytosol)
   Genes: 1157016.3.2148.peg

60. IMP Dehydrogenase, EC 1.1.1.205
   H2O + IMP + NAD+ => H+ + NADH + Xanthosine 5-phosphate  (cytosol)
   Genes: 1157016.3.1187_21.peg

61. GMP Synthase, EC 6.3.5.2
   ATP + L-glutamine + H2O + Xanthosine 5-phosphate => AMP + L-glutamate + GMP + 2 H+ + Diphosphate  (cytosol)
   Genes: 1157016.3.1186_17.peg

62. 5-Nucleotidase (GMP), EC 3.1.3.5
   GMP + H2O => Guanosine + phosphate  (cytosol)
   Genes: SY3_RS08320 or SY3_RS18235

63. Guanosine ribohydrolase, EC 3.2.2.1
   Guanosine + H2O => Guanine + D-ribose  (cytosol)
   Genes: SY3_RS09260

64. 5-Nucleotidase (XMP), EC 3.1.3.5
   H2O + Xanthosine 5-phosphate => phosphate + xanthosine  (cytosol)
   Genes: SY3_RS08320 or SY3_RS18235

65. Xanthosine hydrolase, EC 3.2.2.8
   H2O + xanthosine => D-ribose + Xanthine  (cytosol)
   Genes: SY3_RS09260

66. 5-Nucleotidase (dGMP), EC 3.1.3.5, 3.1.3.89
   dGMP + H2O => Deoxyguanosine + phosphate  (cytosol)
   Genes: SY3_RS08320 or SY3_RS18235

67. ATP:Deoxyguanosine 5-Phosphotransferase, EC 2.7.1.113
   ATP + Deoxyguanosine => ADP + dGMP + H+  (cytosol)
   Genes: (SY3_RS10900 or SY3_RS10905) and (SY3_RS10900 or SY3_RS10905)

Genes: SY3_RS12915, SY3_RS08810, 1157016.3.321_17.peg, SY3_RS05800, SY3_RS12815, SY3_RS15915, 1157016.3.830.peg, SY3_RS05255, SY3_RS16450, SY3_RS15490, SY3_RS10905, SY3_RS10900, SY3_RS14145, SY3_RS10465, SY3_RS05215, SY3_RS08765, SY3_RS05310, SY3_RS05300, 1157016.3.2148.peg, 1157016.3.1186_17.peg, SY3_RS09260, 1157016.3.1187_21.peg, SY3_RS15450, 1157016.3.2281_16.peg, SY3_RS08320, SY3_RS18235, SY3_RS11805, SY3_RS11795, SY3_RS11800, SY3_RS07705, 1157016.3.2240_20.peg, 1157016.3.2731_20.peg

Subsystem: Nucleotide interconversion